Pentose phosphate pathway - Escherichia coli O139:H28 E24377A (ETEC)
KEGG pathway ecw00030
Organism: Escherichia coli O139:H28 E24377A (ETEC) (Prokaryotes > Bacteria > Enterobacteria > Escherichia)
The steps and any description are KEGG's general ones. This genome's genes are matched to them by orthology.
Class: Metabolism > Carbohydrate metabolism

Pentose phosphate pathway (Pentose phosphate cycle) (module M00004, complete in this genome)
1) beta-D-Glucose 6-phosphate => D-Glucono-1,5-lactone 6-phosphate. beta-D-Glucose 6-phosphate + NADP+ <=> D-Glucono-1,5-lactone 6-phosphate + NADPH + H+ (R02736, EC 1.1.1.363, 1.1.1.49). Catalysed by glucose-6-phosphate 1-dehydrogenase: zwf (EcE24377A_2082). Alternatively: beta-D-Glucose 6-phosphate + NAD+ <=> D-Glucono-1,5-lactone 6-phosphate + NADH + H+ (R10907, EC 1.1.1.363). Catalysed by glucose-6-phosphate 1-dehydrogenase: zwf.
2) D-Glucono-1,5-lactone 6-phosphate => 6-Phospho-D-gluconate. D-Glucono-1,5-lactone 6-phosphate + H2O <=> 6-Phospho-D-gluconate (R02035, EC 3.1.1.31). Catalysed by 6-phosphogluconolactonase: pgl (EcE24377A_0794).
3) 6-Phospho-D-gluconate => D-Ribulose 5-phosphate. 6-Phospho-D-gluconate + NADP+ <=> D-Ribulose 5-phosphate + CO2 + NADPH + H+ (R01528, EC 1.1.1.44). Catalysed by 6-phosphogluconate dehydrogenase: gnd (EcE24377A_2320). Alternatively: 6-Phospho-D-gluconate + NAD+ <=> D-Ribulose 5-phosphate + CO2 + NADH + H+ (R10221, EC 1.1.1.343). Catalysed by 6-phosphogluconate dehydrogenase: gnd.
4) D-Ribulose 5-phosphate <=> D-Xylulose 5-phosphate (R01529, EC 5.1.3.1). Catalysed by ribulose-phosphate 3-epimerase: rpe (EcE24377A_3855).
5) From the product of step 3: D-Ribulose 5-phosphate <=> D-Ribose 5-phosphate. D-Ribose 5-phosphate <=> D-Ribulose 5-phosphate (R01056, EC 5.3.1.6). Catalysed by ribose 5-phosphate isomerase A: rpiA (EcE24377A_3241).
6) D-Ribose 5-phosphate + D-Xylulose 5-phosphate <=> Sedoheptulose 7-phosphate + D-Glyceraldehyde 3-phosphate. Sedoheptulose 7-phosphate + D-Glyceraldehyde 3-phosphate <=> D-Ribose 5-phosphate + D-Xylulose 5-phosphate (R01641, EC 2.2.1.1). Catalysed by transketolase: tktB (EcE24377A_2743), tkt (EcE24377A_3269).
7) Sedoheptulose 7-phosphate + D-Glyceraldehyde 3-phosphate <=> D-Erythrose 4-phosphate + D-Fructose 6-phosphate (R08575, EC 2.2.1.2). Catalysed by transaldolase: tal2 (EcE24377A_0008), tal1 (EcE24377A_2742).
8) D-Erythrose 4-phosphate + D-Xylulose 5-phosphate <=> D-Fructose 6-phosphate + D-Glyceraldehyde 3-phosphate. D-Fructose 6-phosphate + D-Glyceraldehyde 3-phosphate <=> D-Erythrose 4-phosphate + D-Xylulose 5-phosphate (R01067, EC 2.2.1.1). Catalysed by transketolase: tktB, tkt.
9) D-Fructose 6-phosphate <=> alpha-D-Glucose 6-phosphate. alpha-D-Glucose 6-phosphate <=> D-Fructose 6-phosphate (R13199, EC 5.3.1.9). Catalysed by glucose-6-phosphate isomerase: pgi (EcE24377A_4573).
10) alpha-D-Glucose 6-phosphate <=> beta-D-Glucose 6-phosphate (R02739, EC 5.3.1.9). Catalysed by glucose-6-phosphate isomerase: pgi.

Entner-Doudoroff pathway, glucose-6P => glyceraldehyde-3P + pyruvate (module M00008, complete in this genome)
1) beta-D-Glucose 6-phosphate => D-Glucono-1,5-lactone 6-phosphate. Reaction R02736 (zwf), as in step 1 of module M00004.
2) D-Glucono-1,5-lactone 6-phosphate => 6-Phospho-D-gluconate. Reaction R02035 (pgl), as in step 2 of module M00004.
3) 6-Phospho-D-gluconate => 2-Dehydro-3-deoxy-6-phospho-D-gluconate. 6-Phospho-D-gluconate <=> 2-Dehydro-3-deoxy-6-phospho-D-gluconate + H2O (R02036, EC 4.2.1.12). Catalysed by phosphogluconate dehydratase: edd (EcE24377A_2081).
4) 2-Dehydro-3-deoxy-6-phospho-D-gluconate <=> D-Glyceraldehyde 3-phosphate + Pyruvate (R05605, EC 4.1.2.14). Catalysed by 2-dehydro-3-deoxyphosphogluconate aldolase / (4S)-4-hydroxy-2-oxoglutarate aldolase: eda (EcE24377A_2080); 2-dehydro-3-deoxy-phosphogluconate aldolase: EcE24377A_3271.

Formaldehyde assimilation, ribulose monophosphate pathway (module M00345, partly present)
1) D-Ribulose 5-phosphate + Formaldehyde <=> D-arabino-Hex-3-ulose 6-phosphate. Reaction R05338. No gene is listed for this step.
2) D-arabino-Hex-3-ulose 6-phosphate <=> D-Fructose 6-phosphate. Reaction R05339. No gene is listed for this step.
3) D-Fructose 6-phosphate => D-Fructose 1,6-bisphosphate. ATP + D-Fructose 6-phosphate <=> ADP + D-Fructose 1,6-bisphosphate (R00756, EC 2.7.1.11). Catalysed by 6-phosphofructokinase 1: pfkA (EcE24377A_4449); 6-phosphofructokinase 2: pfkB (EcE24377A_1943).
4) D-Fructose 1,6-bisphosphate <=> D-Glyceraldehyde 3-phosphate. D-Fructose 1,6-bisphosphate <=> Glycerone phosphate + D-Glyceraldehyde 3-phosphate (R01068, EC 4.1.2.13). Catalysed by fructose-bisphosphate aldolase, class II: fbaA (EcE24377A_3253); fructose-bisphosphate aldolase, class I: fbaB (EcE24377A_2385).

Further reactions
  D-Ribose 5-phosphate <=> 5-Phospho-alpha-D-ribose 1-diphosphate. ATP + D-Ribose 5-phosphate <=> AMP + 5-Phospho-alpha-D-ribose 1-diphosphate (R01049, EC 2.7.6.1). Catalysed by ribose-phosphate pyrophosphokinase: prs (EcE24377A_1355).
  2-Dehydro-3-deoxy-D-gluconate => 2-Dehydro-3-deoxy-6-phospho-D-gluconate. ATP + 2-Dehydro-3-deoxy-D-gluconate <=> ADP + 2-Dehydro-3-deoxy-6-phospho-D-gluconate (R01541, EC 2.7.1.45). Catalysed by 2-dehydro-3-deoxygluconokinase: kdgK (EcE24377A_4014).
  D-Fructose 1,6-bisphosphate => D-Fructose 6-phosphate. D-Fructose 1,6-bisphosphate + H2O <=> D-Fructose 6-phosphate + Orthophosphate (R00762, EC 3.1.3.11). Catalysed by fructose-1,6-bisphosphatase II: glpX1 (EcE24377A_3265), glpX (EcE24377A_4459); fructose-1,6-bisphosphatase I: fbp (EcE24377A_4801).
  alpha-D-Glucose 6-phosphate <=> beta-D-Fructose 6-phosphate (R02740, EC 5.3.1.9). Catalysed by glucose-6-phosphate isomerase: pgi.
  D-Gluconic acid => 6-Phospho-D-gluconate. ATP + D-Gluconic acid <=> ADP + 6-Phospho-D-gluconate (R01737, EC 2.7.1.12). Catalysed by gluconokinase: gntK (EcE24377A_3915).
  D-Gluconic acid <=> 2-Keto-D-gluconic acid. D-Gluconic acid + NADP+ <=> 2-Keto-D-gluconic acid + NADPH + H+ (R01739, EC 1.1.1.215). Catalysed by glyoxylate/hydroxypyruvate/2-ketogluconate reductase: tkrA (EcE24377A_4049).
  D-Ribose <=> D-Ribose 5-phosphate. ATP + D-Ribose <=> ADP + D-Ribose 5-phosphate (R01051, EC 2.7.1.15). Catalysed by ribokinase: rbsK (EcE24377A_4268).
  alpha-D-Ribose 1-phosphate <=> D-Ribose 5-phosphate (R01057, EC 5.4.2.2, 5.4.2.7). Catalysed by phosphoglucomutase: pgm (EcE24377A_0716); phosphopentomutase: EcE24377A_3849, deoB (EcE24377A_4982).
  2-Deoxy-D-ribose 1-phosphate <=> 2-Deoxy-D-ribose 5-phosphate (R02749, EC 5.4.2.7). Catalysed by phosphopentomutase: EcE24377A_3849, deoB.
  2-Deoxy-D-ribose 5-phosphate <=> D-Glyceraldehyde 3-phosphate. 2-Deoxy-D-ribose 5-phosphate <=> D-Glyceraldehyde 3-phosphate + Acetaldehyde (R01066, EC 4.1.2.4). Catalysed by deoxyribose-phosphate aldolase: deoC (EcE24377A_4980).
  Deoxyribose <=> 2-Deoxy-D-ribose 5-phosphate. 2-Deoxy-D-ribose 5-phosphate + ADP <=> Deoxyribose + ATP (R02750, EC 2.7.1.15). Catalysed by ribokinase: rbsK.
  D-Glucose => D-Glucono-1,5-lactone. D-Glucose + Ubiquinone <=> D-Glucono-1,5-lactone + Ubiquinol (R06620, EC 1.1.5.2). Catalysed by quinoprotein glucose dehydrogenase: gcd (EcE24377A_0126).
  D-Ribose 1,5-bisphosphate => 5-Phospho-alpha-D-ribose 1-diphosphate. D-Ribose 1,5-bisphosphate + ATP <=> 5-Phospho-alpha-D-ribose 1-diphosphate + ADP (R06836, EC 2.7.4.23). Catalysed by ribose 1,5-bisphosphokinase: phnN (EcE24377A_4648).
  2-Amino-2-deoxy-D-gluconate => D-Glucosaminate-6-phosphate. 2-Amino-2-deoxy-D-gluconate + Protein N(pi)-phospho-L-histidine <=> D-Glucosaminate-6-phosphate + Protein histidine (R10407, EC 2.7.1.203). Catalysed by D-glucosaminate PTS system EIIA component: EcE24377A_3277; D-glucosaminate PTS system EIIB component: EcE24377A_3276; D-glucosaminate PTS system EIIC component: EcE24377A_3275; D-glucosaminate PTS system EIID component: EcE24377A_3274.
  D-Glucosaminate-6-phosphate => 2-Dehydro-3-deoxy-6-phospho-D-gluconate. D-Glucosaminate-6-phosphate <=> 2-Dehydro-3-deoxy-6-phospho-D-gluconate + Ammonia (R10408, EC 4.3.1.29). Catalysed by D-glucosaminate-6-phosphate ammonia-lyase: EcE24377A_3272.

Modules complete in this genome
  Glucuronate degradation, glucuronate => pyruvate + glyceraldehyde-3P (M00061)
  Pentose phosphate pathway (Pentose phosphate cycle) (M00004)
  PRPP biosynthesis, ribose-5P => PRPP (M00005)
  Pentose phosphate pathway, oxidative phase, glucose-6P => ribulose-5P (M00006)
  Pentose phosphate pathway, non-oxidative phase, fructose-6P => ribose-5P (M00007)
  Entner-Doudoroff pathway, glucose-6P => glyceraldehyde-3P + pyruvate (M00008)
  Galacturonate degradation, bacteria, galacturonate => pyruvate + glyceraldehyde-3P (M00631)
